Aminosugar metabolism in Escherichia coli P0304816 15
Subsystem of AGORA2 Escherichia coli P0304816 15, a genome-scale metabolic model of Escherichia coli P0304816 15, version 2.01. It holds 13 reactions and 12 genes.

- N-acetylneuraminate -> N-acetyl-D-mannosamine + Pyruvate in the cytosol. N-Acetylneuraminate lyase (EC 4.1.3.3), encoded by ECP030481615_RS17810.
- N-acetyl-D-mannosamine + ATP -> N-acetyl-D-mannosamine 6-phosphate(2-) + ADP + H+ in the cytosol. N-Acetyl-D-Mannosamine Kinase (EC 2.7.1.60), encoded by ECP030481615_RS17795.
- N-acetyl-D-mannosamine 6-phosphate(2-) <-> N-acetyl-D-glucosamine 6-phosphate(2-) in the cytosol. N-acetylmannosamine 6-phosphate epimerase (EC 5.1.3.9), encoded by ECP030481615_RS17800.
- N-acetyl-D-glucosamine 6-phosphate(2-) + H2O -> Acetate + D-Glucosamine 6-phosphate in the cytosol. N-Acetylglucosamine-6-Phosphate Deacetylase (EC 3.5.1.25), encoded by ECP030481615_RS03460.
- D-Glucosamine 6-phosphate + H2O -> D-Fructose 6-phosphate + Ammonium in the cytosol. Glucosamine-6-Phosphate Deaminase (EC 3.5.99.6), encoded by ECP030481615_RS03465.
- D-Fructose 6-phosphate + L-glutamine -> D-Glucosamine 6-phosphate + L-glutamate in the cytosol. Glutamine-Fructose-6-Phosphate Transaminase (EC 2.6.1.16), encoded by 1116191.3.4012.peg.
- H2O + UDP-N-acetyl-alpha-D-glucosamine(2-) <-> N-acetyl-D-mannosamine + H+ + UDP in the cytosol. UDP-N-acetyl-D-glucosamine 2-epimerase (Hydrolysis) (EC 3.2.1.183, 5.1.3.14, 5.1.3.7), encoded by ECP030481615_RS20570.
- N-Acetyl-D-glucosamine 1-phosphate + H+ + UTP -> Diphosphate + UDP-N-acetyl-alpha-D-glucosamine(2-) in the cytosol. UDP-N-Acetylglucosamine Diphosphorylase (EC 2.7.7.23), encoded by 1116191.3.4013_5_4.peg.
- UDP-N-acetyl-alpha-D-glucosamine(2-) <-> UDP-N-acetyl-D-mannosamine in the cytosol. UDP-N-acetylglucosamine 2-epimerase (EC 5.1.3.14), encoded by ECP030481615_RS20570.
- H2O + 2 NAD+ + UDP-N-acetyl-D-mannosamine -> 3 H+ + 2 NADH + UDP-N-acetyl-D-mannosaminouronate in the cytosol. UDP-N-acetyl-D-mannosamine oxidoreductase (EC 1.1.1.336), encoded by ECP030481615_RS20575.
- UDP-N-acetyl-alpha-D-glucosamine(2-) <-> UDP-N-acetyl-D-galactosamine(2-) in the cytosol. UDP-N-Acetylglucosamine 4-Epimerase (EC 5.1.3.7), encoded by ECP030481615_RS12860 or ECP030481615_RS12860.
- (R)-3-Hydroxytetradecanoyl-[acyl-carrier protein] + UDP-N-acetyl-alpha-D-glucosamine(2-) <-> acyl carrier protein + UDP-3-O-(3-hydroxytetradecanoyl)-N-acetylglucosamine in the cytosol. UDP-N-acetylglucosamine acyltransferase (EC 2.3.1.129), encoded by ECP030481615_RS00720.
- Phosphoenolpyruvate + UDP-N-acetyl-alpha-D-glucosamine(2-) <-> phosphate + UDP-N-acetyl-3-O-(1-carboxyvinyl)-D-glucosamine in the cytosol. UDP-N-acetylglucosamine 1-carboxyvinyltransferase (EC 2.5.1.7), encoded by ECP030481615_RS17660.

Genes: ECP030481615_RS17810, ECP030481615_RS03460, ECP030481615_RS17800, ECP030481615_RS17795, ECP030481615_RS03465, 1116191.3.4012.peg, ECP030481615_RS20575, ECP030481615_RS20570, ECP030481615_RS12860, ECP030481615_RS00720, ECP030481615_RS17660, 1116191.3.4013_5_4.peg